One subsystem of 23_shewanella_colwelliana_gca_001735525 (hariszaf/metabolic_toy_model), a genome-scale metabolic model of an organism or community that the file does not name: 4 reactions and 4 genes.
The model file names no subsystems; reactions are grouped by the subsystem or pathway that their identifiers have in BiGG, VMH, KEGG or MetaCyc, so a group may be only a fragment of its pathway.

reaction | equation | compartment | EC | gene rule | PMID
ATP:D-ribulose-5-phosphate 1-phosphotransferase | ATP + D-Ribulose5-phosphate => ADP + H+ + D-Ribulose 1,5-bisphosphate | cytosol | 2.7.1.19 | ENSB:1gyUWj3QvVr6oMP | -
Sedoheptulose 1,7-bisphosphate D-glyceraldehyde-3-phosphate-lyase | Sedoheptulose 1,7-bisphosphate <=> Glycerone-phosphate + D-Erythrose4-phosphate | cytosol | 4.1.2.-, 4.1.2.13 | ENSB:-7b5MCOtk3tZi7O | -
D-Fructose 6-phosphate:D-glyceraldehyde-3-phosphate glycolaldehyde transferase | D-fructose-6-phosphate + Glyceraldehyde3-phosphate <=> D-Xylulose5-phosphate + D-Erythrose4-phosphate | cytosol | 2.2.1.1 | ENSB:NPgDhK5pMJj2wx9 | -
D-fructose-6-phosphate D-erythrose-4-phosphate-lyase (adding phosphate; acetyl-phosphate-forming) | Phosphate + D-fructose-6-phosphate => H2O + Acetylphosphate + D-Erythrose4-phosphate | cytosol | 4.1.2.22 | ENSB:gP4R9YPxpCYh78h | -

Genes: ENSB:1gyUWj3QvVr6oMP, ENSB:-7b5MCOtk3tZi7O, ENSB:gP4R9YPxpCYh78h, ENSB:NPgDhK5pMJj2wx9

Subsystem: Carbon fixation in photosynthetic organisms